SRR9220072.asm1 (Gibbons-Lab/2021_microbiome_course_data): Reactions with no subsystem
Organism: an organism or community that the file does not name
46 reactions and 29 genes.

1. Aryl alcohol dehydrogenase (AALDH)
   NADH + Phenylacetaldehyde <-> NAD+ + Phenylethyl alcohol  (cytosol)
   Genes: k141_19_382

2. Acetyl diaminopimelate deacetylase (ADPDS)
   N6 Acetyl LL 2 6 diaminoheptanedioate + H2O + H+ -> LL-2,6-Diaminoheptanedioate + Acetate  (cytosol)
   Genes: k141_11_20

3. Metb1 (rev) (METB2)
   O Acetyl L homoserine + L-Cysteine <-> Acetate + L-Cystathionine + H+  (cytosol)
   Genes: k141_19_40

4. Phosphomethylpyrimidine synthase (AHMMPS2)
   5-amino-1-(5-phospho-D-ribosyl)imidazole + S-Adenosyl-L-methionine -> 4-Amino-2-methyl-5-phosphomethylpyrimidine + Carbon monoxide + 5'-Deoxyadenosine + Formate + H+ + L-Methionine  (cytosol)
   Genes: k141_19_339

5. 4-amino-5-hydroxymethyl-2-methylpyrimidine 5-phosphotransferase (ATP) (AHMMPDPT)
   4-Amino-2-methyl-5-phosphomethylpyrimidine + ATP -> 2-Methyl-4-amino-5-hydroxymethylpyrimidine diphosphate + ADP + H+  (cytosol)

6. Biomass reaction (Growth)
   0.000223 10-Formyltetrahydrofolate + 0.513689 L-Alanine + 0.000223 S-Adenosyl-L-methionine + 0.295792 L-Arginine + 0.241055 L-Asparagine + 0.241055 L-Aspartate + 54.1248 ATP + 0.005205 Calcium + 0.005205 Chloride + 0.000576 CoA + 0.0001 Co2+ + 0.133508 CTP + 0.000709 Copper + 0.09158 L-Cysteine + 0.026166 DATP + 0.027017 DCTP + 0.027017 DGTP + 0.026166 DTTP + 0.000223 FAD + 0.006715 Fe2+ + 0.007808 Iron (Fe3+) + 0.26316 L-Glutamine + 0.26316 L-Glutamate + 0.612638 Glycine + 0.215096 GTP + 48.6015 H2O + 0.094738 L-Histidine + 0.290529 L-Isoleucine + 0.195193 Potassium + 0.450531 L-Leucine + 0.343161 L-Lysine + 0.153686 L-Methionine + 0.008675 Magnesium + 0.000223 5,10-Methylenetetrahydrofolate + 0.000691 Manganese + 0.0001 Menaquinol 8 + 0.001831 NAD+ + 0.000447 NADP+ + 0.185265 L-Phenylalanine + 0.221055 L-Proline + 0.000223 Pyridoxal 5'-phosphate + 0.000223 Riboflavin C17H20N4O6 + 0.215792 L-Serine + 0.004338 Sulfate + 0.000223 5,6,7,8-Tetrahydrofolate + 0.000223 Thiamine diphosphate + 0.253687 L-Threonine + 0.056843 L-Tryptophan + 0.137896 L-Tyrosine + 0.1 Undecaprenyl-diphospho-N-acetylmuramoyl-(N-acetylglucosamine)-L-ala-D-glu-meso-2,6-diaminopimeloyl-D-ala-D-ala + 0.144104 UTP + 0.423162 L-Valine + 0.000341 Zinc -> 53.95 ADP + 53.95 H+ + 53.9457 Phosphate + 0.773903 Diphosphate  (cytosol)

7. Phosphoribosylaminoimidazole carboxylase (AIRCra)
   5-amino-1-(5-phospho-D-ribosyl)imidazole + ATP + CO2 + H2O -> 5-Carboxyamino-1-(5-phospho-D-ribosyl)imidazole + ADP + 2 H+ + Phosphate  (cytosol)
   Genes: k141_19_51

8. Phosphoribosylaminoimidazole carboxymutase (AIRCrb)
   5-Carboxyamino-1-(5-phospho-D-ribosyl)imidazole -> 5-amino-1-(5-phospho-D-ribosyl)imidazole-4-carboxylate  (cytosol)
   Genes: k141_19_50

9. Anthranilate synthase (NH3) (ANSN)
   Chorismate + Ammonia -> Anthranilate + H2O + Pyruvate  (cytosol)
   Genes: k141_19_462 and k141_20_52

10. Pyruvate acetaldehydetransferase (decarboxylating) (ACLSa_1)
   2 H+ + Pyruvate + Thiamine diphosphate -> 2-(alpha-Hydroxyethyl)thiamine diphosphate + CO2  (cytosol)
   Genes: k141_20_251 and k141_20_252

11. 2-aceto-2-hydroxybutanoate synthase (ACHBS2)
   2-(alpha-Hydroxyethyl)thiamine diphosphate + 2-Oxobutanoate -> (S)-2-Aceto-2-hydroxybutanoate + H+ + Thiamine diphosphate  (cytosol)
   Genes: k141_20_251 and k141_20_252

12. PDC
   2-(alpha-Hydroxyethyl)thiamine diphosphate <-> Acetaldehyde + Thiamine diphosphate  (cytosol)

13. Acetolactate synthase (ACLSb_1)
   2-(alpha-Hydroxyethyl)thiamine diphosphate + Pyruvate -> (S)-2-Acetolactate + H+ + Thiamine diphosphate  (cytosol)
   Genes: k141_20_251 and k141_20_252

14. L-asparaginase (ASNN_1)
   L-Asparagine + H2O -> L-Aspartate + H+ + Ammonia  (cytosol)
   Genes: k141_11_210

15. CTP synthase (NH3) (CTPS1_2)
   ATP + Ammonia + UTP -> ADP + CTP + H+ + Phosphate  (cytosol)
   Genes: k141_19_274

16. Cysteine lyase (nadph) (CYSLY3)
   L-Cysteine + H+ + NADPH -> L-Alanine + Hydrogen sulfide + NADP+  (cytosol)
   Genes: k141_19_279
   MetaNetX MNXR97005

17. Diaminohydroxyphosphoribosylaminopyrimidine deaminase (DHPPDA_2)
   2 5 Diamino 6 hydroxy 4 5 phosphoribosylamino pyrimidine + H2O -> 5-Amino-6-(5'-phosphoribosylamino)uracil + Ammonia  (cytosol)
   Genes: k141_20_463

18. FGFT
   N2-Formyl-N1-(5-phospho-D-ribosyl)glycinamide + 2 H+ + 5,6,7,8-Tetrahydrofolate -> N1-(5-Phospho-D-ribosyl)glycinamide + H2O + 5,10-Methenyltetrahydrofolate  (cytosol)
   Genes: k141_19_67

19. Flavodoxin reductase (NADPH) (FLDR), EC 1.19.1.1
   Flavodoxin (oxidized) - obsolete + H+ + NADPH -> Flavodoxin (reduced) - obsolete + NADP+  (cytosol)
   KEGG R11485; MetaNetX MNXR99598

20. Aldose 1 epimerase (GALM)
   D-Galactose <-> Alpha D galactose  (cytosol)

21. Galactokinase (GALK2)
   Alpha D galactose + ATP -> ADP + Alpha-D-Galactose 1-phosphate + H+  (cytosol)
   Genes: k141_16_44

22. Glutamine synthetase (GLNS_1)
   ATP + L-Glutamate + Ammonia -> ADP + L-Glutamine + Phosphate  (cytosol)
   Genes: k141_19_531

23. Glutamyl tRNA synthetase (GLUTRS_2)
   ATP + L-Glutamate + TRNA (Glu) -> AMP + L-Glutamyl-tRNA(Glu) + Diphosphate  (cytosol)
   Genes: k141_20_211

24. Glycine oxidase (GOX)
   Glycine + H2O + O2 -> Glyoxylate + Hydrogen peroxide + H+ + Ammonia  (cytosol)
   Genes: k141_20_105

25. Glutaredoxin reductase (GRXR), EC 1.8.4.2
   Glutaredoxin (oxidized) + 2 Reduced glutathione -> Glutaredoxin (reduced) + Oxidized glutathione  (cytosol)
   MetaNetX MNXR100431

26. Carboxylic acid dissociation (H2CO3D2)
   H+ + Bicarbonate <-> Carbonic acid  (cytosol)
   Genes: none (spontaneous)
   MetaNetX MNXR138494

27. Histidinol dehydrogenase (HISTDa_1)
   L-Histidinol + NAD+ -> 2 H+ + L-Histidinal + NADH  (cytosol)
   Genes: k141_11_160

28. Histidinal dehydrogenase (HISTDb_1)
   H2O + L-Histidinal + NAD+ -> H+ + L-Histidine + NADH  (cytosol)
   Genes: k141_11_160

29. Hydroxymethylbilane synthase (HMBS_1)
   H2O + 4 Porphobilinogen -> 4 H+ + Hydroxymethylbilane + 4 Ammonia  (cytosol)

30. 2C-methyl-D-erythritol 2,4 cyclodiphosphate dehydratase (FRDX) (MECDPDH3_syn)
   2-C-methyl-D-erythritol 2,4-cyclodiphosphate + 2 Reduced ferredoxin + H+ -> 2 Oxidized ferredoxin + 1-hydroxy-2-methyl-2-(E)-butenyl 4-diphosphate + H2O  (cytosol)
   Genes: k141_11_195

31. NADH peroxidase (NADHPO), EC 1.11.1.1
   Hydrogen peroxide + H+ + NADH -> 2 H2O + NAD+  (cytosol)
   Genes: k141_12_1 or (k141_12_1 and k141_12_2)
   Rhea 18509, 18510; KEGG R00090; MetaNetX MNXR101879

32. Prenyl transferase (PREN)
   Farnesyl diphosphate + 4 Isopentenyl diphosphate -> All-trans-Heptaprenyl diphosphate + 4 Diphosphate  (cytosol)
   Genes: k141_11_49

33. L-threonine deaminase (THRD_L_1)
   L-Threonine -> 2-Oxobutanoate + H+ + Ammonia  (cytosol)
   Genes: k141_8_4

34. Tryptophan synthase (TRPS3_1)
   C'-(3-Indolyl)-glycerol 3-phosphate -> Glyceraldehyde 3-phosphate + Indole  (cytosol)
   Genes: k141_19_460 and k141_19_461

35. Tryptophan synthase (TRPS2_1)
   Indole + L-Serine <-> H2O + L-Tryptophan  (cytosol)
   Genes: k141_19_460 and k141_19_461

36. Aromatic amino acid aminotransferase phenylalanine (araphe3)
   Indolepyruvate + L-Phenylalanine <-> Phenylpyruvate + L-Tryptophan  (cytosol)
   Genes: k141_12_13

37. Aromatic amino acid aminotransferase phenylalanine (araphe1)
   4-Methyl-2-oxopentanoate + L-Phenylalanine <-> L-Leucine + Phenylpyruvate  (cytosol)
   Genes: k141_12_13

38. Aromatic amino acid aminotransferase tryptophan (aratry1)
   4-Methyl-2-oxopentanoate + L-Tryptophan <-> Indolepyruvate + L-Leucine  (cytosol)
   Genes: k141_12_13

39. Aromatic amino acid aminotransferase tryptophan (aratry2)
   (S)-3-Methyl-2-oxopentanoate + L-Tryptophan <-> L-Isoleucine + Indolepyruvate  (cytosol)
   Genes: k141_12_13

40. Aromatic amino acid aminotransferase phenylalanine (araphe2)
   (S)-3-Methyl-2-oxopentanoate + L-Phenylalanine <-> L-Isoleucine + Phenylpyruvate  (cytosol)
   Genes: k141_12_13

41. Aromatic amino acid aminotransferase tyrosine (aratyr2)
   (S)-3-Methyl-2-oxopentanoate + L-Tyrosine <-> 3-(4-Hydroxyphenyl)pyruvate + L-Isoleucine  (cytosol)
   Genes: k141_12_13

42. Aromatic amino acid aminotransferase tyrosine (aratyr1)
   4-Methyl-2-oxopentanoate + L-Tyrosine <-> 3-(4-Hydroxyphenyl)pyruvate + L-Leucine  (cytosol)
   Genes: k141_12_13

43. Aromatic amino acid aminotransferase tyrosine (aratyr3)
   Phenylpyruvate + L-Tyrosine <-> 3-(4-Hydroxyphenyl)pyruvate + L-Phenylalanine  (cytosol)
   Genes: k141_12_13

44. Aromatic amino acid aminotransferase tyrosine (aratyr4)
   Indolepyruvate + L-Tyrosine <-> 3-(4-Hydroxyphenyl)pyruvate + L-Tryptophan  (cytosol)
   Genes: k141_12_13

45. L-phenylalanine oxidoreductase (decarboxylating) (PHEOR)
   O2 + L-Phenylalanine -> CO2 + H2O + 2 Phenylacetamide  (cytosol)

46. Amidase (AMID2_1)
   H2O + 2 Phenylacetamide -> H+ + Ammonia + Phenylacetic acid  (cytosol)
   Genes: k141_13_52